One subsystem of Burkholderia.gladioli_16_model (LanCong07/maize), a genome-scale metabolic model of Burkholderia gladioli: 4 reactions.
The model file names no subsystems; reactions are grouped by the subsystem or pathway that their identifiers have in BiGG, VMH, KEGG or MetaCyc, so a group may be only a fragment of its pathway.

1. NAD kinase
   ATP + NAD+ => ADP + NADP+ + H+  (cytosol)

2. Riboflavin kinase
   ATP + Riboflavin C17H20N4O6 => ADP + FMN C17H19N4O9P + H+  (cytosol)

3. FMN adenylyltransferase
   ATP + FMN C17H19N4O9P + H+ => FAD + Diphosphate  (cytosol)

4. Thiazole phosphate synthesis
   ATP + L-Cysteine + 1-deoxy-D-xylulose 5-phosphate + L-Tyrosine => 4-Hydroxy-benzyl alcohol + 4-Methyl-5-(2-phosphoethyl)-thiazole + L-Alanine + AMP + CO2 + H2O + Diphosphate + H+  (cytosol)

Subsystem: Cofactor and Prosthetic Group Metabolism